One subsystem of Path2Models BMID000000141374, a genome-scale metabolic model of Bacillus weihenstephanensis (strain KBAB4): 7 reactions and 11 genes.
The model assigns no subsystems; reactions are grouped by the KEGG pathway of their KEGG reaction, so a group may be only a fragment of its pathway. Arrows are two-way because the pipeline did not curate directions.

1. ATP:D-glucose 6-phosphotransferase, EC 2.7.1.1, 2.7.1.2
   H(+) + beta-D-glucose 6-phosphate(2-) + ADP <=> ATP + D-glucopyranose  (intracellular)
   Genes: BcerKBAB4_4116
   KEGG R00299

2. 1D-myo-Inositol 3-phosphate phosphohydrolase, EC 3.1.3.25
   H2O + 1D-myo-inositol 3-phosphate(2-) <=> myo-inositol + phosphate  (intracellular)
   Genes: BcerKBAB4_3784
   KEGG R01187

3. dTDP-6-deoxy-L-talose:NADP+ 4-oxidoreductase, EC 1.1.1.133, 1.1.1.134
   H(+) + dTDP-4-dehydro-6-deoxy-L-mannose(2-) + NADPH <=> NADP(+) + dTDP-6-deoxy-beta-L-mannose  (intracellular)
   Genes: BcerKBAB4_1125 or MetaCyc_GHRU_1240_MONOMER
   KEGG R02776, R02777

4. dTDP-4-dehydro-6-deoxy-D-glucose 3,5-epimerase, EC 5.1.3.13
   dTDP-4-dehydro-6-deoxy-L-mannose(2-) <=> dTDP-4-dehydro-6-deoxy-alpha-D-glucose  (intracellular)
   Genes: BcerKBAB4_1123 or MetaCyc_GHRU_1238_MONOMER
   KEGG R06514

5. dTDPglucose 4,6-hydro-lyase, EC 4.2.1.46
   H2O + dTDP-4-dehydro-6-deoxy-alpha-D-glucose <=> dTDP-alpha-D-glucose  (intracellular)
   Genes: BcerKBAB4_1124 or MetaCyc_GHRU_1239_MONOMER
   KEGG R06513

6. dTTP:alpha-D-glucose-1-phosphate thymidylyltransferase, EC 2.7.7.24, 2.7.7.33
   H(+) + diphosphate(3-) + dTDP-alpha-D-glucose <=> H(+) + dTTP(3-) + alpha-D-glucose 1-phosphate(2-)  (intracellular)
   Genes: BcerKBAB4_1122 or MetaCyc_GHRU_1237_MONOMER
   KEGG R02328

7. alpha-D-Glucose 1-phosphate 1,6-phosphomutase, EC 5.4.2.2, 5.4.2.5
   beta-D-glucose 6-phosphate(2-) <=> alpha-D-glucose 1-phosphate(2-)  (intracellular)
   Genes: BcerKBAB4_4741
   KEGG R08639

Subsystem: Streptomycin biosynthesis